Cardiolipin Biosynthesis CL(a-13:0/i-18:0/i-18:0/a-15:0)[rac] (SMP0460647)

Organism: Homo sapiens
Category: Metabolite Pathway / Metabolic

Reactions among these elements:
1. Dihydroxyacetone phosphate + NADH => Glycerol 3-phosphate + NAD; enzyme: Glycerol-3-phosphate dehydrogenase [NAD(+)], cytoplasmic (GPD1)
2. Anteisotridecanoyl-CoA + Glycerol 3-phosphate => Coenzyme A + LysoPA(a-13:0/0:0); enzyme: Glycerol-3-phosphate acyltransferase (GPAM)
3. LysoPA(a-13:0/0:0) + Isooctadecanoyl-CoA => PA(a-13:0/i-18:0) + Coenzyme A; enzyme: 1-Acyl-sn-glycerol-3-phosphate acyltransferase epsilon (AGPAT5)
4. Cytidine triphosphate + PA(a-13:0/i-18:0) => Pyrophosphate + CDP-DG(a-13:0/i-18:0); enzyme: Phosphatidate cytidylyltransferase 2 (CDS2)
5. CDP-DG(a-13:0/i-18:0) + Glycerol 3-phosphate => PGP(a-13:0/i-18:0) + Cytidine monophosphate; enzyme: CDP-diacylglycerol--glycerol-3-phosphate 3-phosphatidyltransferase, mitochondrial (PGS1)

Proteins:
Glycerol-3-phosphate dehydrogenase [NAD(+)], cytoplasmic (GPD1, P21695); 1-Acyl-sn-glycerol-3-phosphate acyltransferase epsilon (AGPAT5, Q9NUQ2); Phosphatidate cytidylyltransferase 2 (CDS2, O95674); CDP-diacylglycerol--glycerol-3-phosphate 3-phosphatidyltransferase, mitochondrial (PGS1, Q32NB8); Phosphatidylglycerophosphatase and protein-tyrosine phosphatase 1 (PTPMT1, Q8WUK0); Cardiolipin synthase (CRLS1, Q9UJA2); Glycerol-3-phosphate acyltransferase

Genes in the diagram:
GPAM

Metabolites:
Anteisotridecanoyl-CoA; CDP-DG(a-13:0/i-18:0); CDP-DG(i-18:0/a-15:0); Coenzyme A; Cytidine monophosphate; Cytidine triphosphate; Dihydroxyacetone phosphate; Glycerol 3-phosphate; Hydrogen Ion; Isooctadecanoyl-CoA; LysoPA(a-13:0/0:0); NAD; NADH; PA(a-13:0/i-18:0); PG(16:0/16:0); PGP(a-13:0/i-18:0); Phosphate; Pyrophosphate; Water

Description:
Cardiolipin (CL) is an important component of the inner mitochondrial membrane where it constitutes about 20% of the total lipid composition. It is essential for the optimal function of numerous enzymes that are involved in mitochondrial energy metabolism (Wikipedia). Cardiolipin biosynthesis occurs mainly in the mitochondria, but there also exists an alternative synthesis route for CDP-diacylglycerol that takes place in the endoplasmic reticulum. This second route may supplement this pathway. All membrane-localized enzymes are coloured dark green in the image. First, dihydroxyacetone phosphate (or glycerone phosphate) from glycolysis is used by the cytosolic enzyme glycerol-3-phosphate dehydrogenase [NAD(+)] to synthesize sn-glycerol 3-phosphate. Second, the mitochondrial outer membrane enzyme glycerol-3-phosphate acyltransferase esterifies an acyl-group to the sn-1 position of sn-glycerol 3-phosphate to form 1-acyl-sn-glycerol 3-phosphate (lysophosphatidic acid or LPA). Third, the enzyme 1-acyl-sn-glycerol-3-phosphate acyltransferase converts LPA into phosphatidic acid (PA or 1,2-diacyl-sn-glycerol 3-phosphate) by esterifying an acyl-group to the sn-2 position of the glycerol backbone. PA is then transferred to the inner mitochondrial membrane to continue cardiolipin synthesis. Fourth, magnesium-dependent phosphatidate cytidylyltransferase catalyzes the conversion of PA into CDP-diacylglycerol. Fifth, CDP-diacylglycerol--glycerol-3-phosphate 3-phosphatidyltransferase synthesizes phosphatidylglycerophosphate (PGP). Sixth, phosphatidylglycerophosphatase and protein-tyrosine phosphatase dephosphorylates PGP to form phosphatidylglycerol (PG). Last, cardiolipin synthase catalyzes the synthesis of cardiolipin by transferring a phosphatidyl group from a second CDP-diacylglycerol to PG. It requires a divalent metal cation cofactor.

References:
PMID 16678169, PMID 21173190, PMID 22409430, PMID 18238778, PMID 16460752, PMID 24549054, PMID 7772607, PMID 14702039, PMID 17974005